O-Antigen nucleotide sugar biosynthesis - Flavobacterium sp. SLB02
KEGG pathway flz00541
Organism: Flavobacterium sp. SLB02 (Prokaryotes > Bacteria > Bacteroidota > Flavobacterium)
Genes are placed on KEGG's reference pathway by orthology. The organism may not use every step.
Only part of this genome's gene assignments is listed here.
Class: Metabolism > Glycan biosynthesis and metabolism

[dTDP-L-Rha biosynthesis, Glc-1P => dTDP-L-Rha (module M00793, complete in this genome)]
1) D-Glucose 1-phosphate => dTDP-glucose. dTTP + D-Glucose 1-phosphate <=> Diphosphate + dTDP-glucose (R02328, EC 2.7.7.24). Catalysed by glucose-1-phosphate thymidylyltransferase: rfbA (GIY83_23165).
2) dTDP-glucose => dTDP-4-oxo-6-deoxy-D-glucose. Reaction R06513.
3) dTDP-4-oxo-6-deoxy-D-glucose <=> dTDP-4-dehydro-beta-L-rhamnose (R06514, EC 5.1.3.13). Catalysed by dTDP-4-dehydrorhamnose 3,5-epimerase: rfbC (GIY83_23155).
4) dTDP-4-dehydro-beta-L-rhamnose => dTDP-L-rhamnose. dTDP-L-rhamnose + NADP+ <=> dTDP-4-dehydro-beta-L-rhamnose + NADPH + H+ (R02777, EC 1.1.1.133). Catalysed by dTDP-4-dehydrorhamnose reductase: rfbD (GIY83_23160).

[CMP-KDO biosynthesis, ribulose-5P => CMP-KDO (module M00063, complete in this genome)]
1) D-Ribulose 5-phosphate <=> D-Arabinose 5-phosphate. Reaction R01530.
2) D-Arabinose 5-phosphate => 3-Deoxy-D-manno-octulosonate 8-phosphate. 3-Deoxy-D-manno-octulosonate 8-phosphate + Orthophosphate <=> Phosphoenolpyruvate + D-Arabinose 5-phosphate + H2O (R03254, EC 2.5.1.55). Catalysed by 2-dehydro-3-deoxyphosphooctonate aldolase (KDO 8-P synthase): kdsA (GIY83_11615).
3) 3-Deoxy-D-manno-octulosonate 8-phosphate => 3-Deoxy-D-manno-octulosonate. Reaction R03350.
4) 3-Deoxy-D-manno-octulosonate => CMP-3-deoxy-D-manno-octulosonate. CTP + 3-Deoxy-D-manno-octulosonate <=> Diphosphate + CMP-3-deoxy-D-manno-octulosonate (R03351, EC 2.7.7.38). Catalysed by 3-deoxy-manno-octulosonate cytidylyltransferase (CMP-KDO synthetase): kdsB (GIY83_03490).

[Further reactions]
* N-Acetyl-D-mannosamine 6-phosphate <=> N-Acetylneuraminate 9-phosphate. N-Acetylneuraminate 9-phosphate + Orthophosphate <=> N-Acetyl-D-mannosamine 6-phosphate + Phosphoenolpyruvate + H2O (R04435, EC 2.5.1.56). Catalysed by N-acetylneuraminate synthase: neuB (GIY83_23250).
* N-Acetyl-D-mannosamine => N-Acetylneuraminate. N-Acetylneuraminate + Orthophosphate <=> N-Acetyl-D-mannosamine + Phosphoenolpyruvate + H2O (R01804, EC 2.5.1.56). Catalysed by N-acetylneuraminate synthase: neuB.

[Modules complete in this genome]
* CMP-KDO biosynthesis, ribulose-5P => CMP-KDO (M00063)
* dTDP-L-Rha biosynthesis, Glc-1P => dTDP-L-Rha (M00793)
